One subsystem of 211880.31 (emmamglass/PATHGENN), a genome-scale metabolic model of Leptospira interrogans serovar Canicola: 11 reactions and 15 genes.
The model file names no subsystems; reactions are grouped by the subsystem or pathway that their identifiers have in BiGG, VMH, KEGG or MetaCyc, so a group may be only a fragment of its pathway.
Identifiers like lic:LIC_11453 are KEGG genes, often of other species, which seem to stand in for this genome's matching genes.

1. Histidinol dehydrogenase, EC 1.1.1.23
   L-Histidinol + NAD <=> NADH + H+ + L-Histidinal  (cytosol)
   Genes: lic:LIC_11453

2. Histidinal dehydrogenase, EC 1.1.1.23
   L-Histidinal + H2O + NAD <=> L-Histidine + NADH + 2 H+  (cytosol)
   Genes: lic:LIC_11453

3. N-Methylhistamine:Oxygen Oxidoreductase (Deaminating) (Copper-Containing), EC 1.4.3.4
   3-Methylhistamine + H2O + O2 => Methylimidazoleacetaldehyde + NH3 + H2O2  (cytosol)
   Genes: cthe:Chro_2389

4. Phosphoribosyladenosine Triphosphate:Pyrophosphate Phosphoribosyltransferase, EC 2.4.2.17
   ATP + PRPP => Phosphoribosyl-ATP + PPi + H+  (cytosol)
   Genes: lil:LA_1111 or lil:LA_1262 or pdu:PDUR_26855

5. Phosphoribosyl-Atp Pyrophosphatase, EC 3.6.1.31
   H2O + Phosphoribosyl-ATP => PPi + 2 H+ + Phosphoribosyl-AMP  (cytosol)
   Genes: lil:LB_079

6. 1-(5-phospho-D-ribosyl)-AMP 1,6-hydrolase, EC 3.5.4.19
   Phosphoribosyl-AMP + H2O <=> phosphoribosylformiminoaicar-phosphate  (cytosol)
   Genes: lic:LIC_13016

7. 1-(5-Phosphoribosyl)-5-[(5-Phosphoribosylamino)Methylideneamino]Imidazole-4-Carboxamide Ketol-Isomerase, EC 5.3.1.16
   phosphoribosylformiminoaicar-phosphate <=> phosphoribulosylformimino-AICAR-phosphate  (cytosol)
   Genes: lil:LA_0126

8. GLUTAMIDOTRANS-RXN, EC 2.4.2.-, 4.1.3.-, 4.3.2.10
   phosphoribulosylformimino-AICAR-phosphate + L-Glutamine => D-erythro-imidazol-glycerol-phosphate + L-Glutamate + H+ + AICAR  (cytosol)
   Genes: lil:LA_0125 or lil:LA_2506

9. 5-Amino-2-oxopentanoate:2-oxoglutarate aminotransferase, EC 2.6.1.9
   imidazole acetol-phosphate + L-Glutamate <=> L-histidinol-phosphate + 2-Oxoglutarate  (cytosol)
   Genes: lkm:EFP84_18040 or lil:LA_1182

10. D-erythro-1-(Imidazol-4-yl)glycerol 3-phosphate hydro-lyase, EC 4.2.1.19
   D-erythro-imidazol-glycerol-phosphate => H2O + imidazole acetol-phosphate  (cytosol)
   Genes: lil:LA_0124

11. Imidazole acetaldehyde:NAD+ oxidoreductase, EC 1.2.1.3
   Imidazole acetaldehyde + H2O + NAD <=> 4-Imidazoleacetate + NADH + 2 H+  (cytosol)
   Genes: sld:T261_0279 or lil:LA_0869

Subsystem: Histidine metabolism